One subsystem of AGORA2 Escherichia coli str clone D i14, a genome-scale metabolic model of Escherichia coli str clone D i14, version 2.01: 1128 reactions (part 1 of 6).

- 1,5-Diaminopentane [extracellular space] <-> 1,5-Diaminopentane [periplasm]. 1,5-Diaminopentane diffusion extracellular to periplasm, no gene assigned.
- 1,5-Diaminopentane [cytosol] + H+ [periplasm] + L-lysine [periplasm] <-> 1,5-Diaminopentane [periplasm] + H+ [cytosol] + L-lysine [cytosol]. Lysine/Cadaverine antiporter, periplasmatic, no gene assigned.
- H+ [periplasm] + L-lysine [periplasm] <-> H+ [cytosol] + L-lysine [cytosol]. L-lysine reversible transport via proton symport, periplasmatic, no gene assigned.
- H+ [periplasm] + L-lysine [cytosol] -> H+ [cytosol] + L-lysine [periplasm]. L-lysine transport out via proton antiport (cytoplasm to extracellular), periplasmatic, no gene assigned.
- L-lysine [extracellular space] <-> L-lysine [periplasm]. L-lysine diffusion extracellular to periplasm, no gene assigned.
- 1,5-Diaminopentane [cytosol] -> 1,5-Diaminopentane [periplasm]. 1,5-Diaminopentane (cadaverine) export, periplasmatic, no gene assigned.
- 1-hydroxy S-ibuprofen-glucuronide [extracellular space] <-> 1-hydroxy S-ibuprofen-glucuronide [periplasm]. 1-hydroxy S-ibuprofen-glucuronide diffusion extracellular to periplasm, no gene assigned.
- 1-hydroxy S-ibuprofen-glucuronide [periplasm] + H+ [periplasm] -> 1-hydroxy S-ibuprofen-glucuronide [cytosol] + H+ [cytosol]. Glucuronate transport in via proton symport (in),1-hydroxy S-ibuprofen-glucuronide, periplasmatic, no gene assigned.
- 1-hydroxy S-ibuprofen [cytosol] -> 1-hydroxy S-ibuprofen [periplasm]. beta-glucuronidase reaction product export,1-hydroxy S-ibuprofen, periplasmatic, no gene assigned.
- 1-hydroxy S-ibuprofen [extracellular space] <-> 1-hydroxy S-ibuprofen [periplasm]. 1-hydroxy S-ibuprofen diffusion extracellular to periplasm, no gene assigned.
- 1-OH-midazolam-glucuronide [extracellular space] <-> 1-OH-midazolam-glucuronide [periplasm]. 1-OH-midazolam-glucuronide diffusion extracellular to periplasm, no gene assigned.
- 1-OH-midazolam-glucuronide [periplasm] + H+ [periplasm] -> 1-OH-midazolam-glucuronide [cytosol] + H+ [cytosol]. Glucuronate transport in via proton symport 1-OH-midazolam-glucuronide, periplasmatic, no gene assigned.
- 1-OH-midazolam [cytosol] -> 1-OH-midazolam [periplasm]. beta-glucuronidase reaction product export 1-OH-midazolam, periplasmatic, no gene assigned.
- 1-OH-midazolam [extracellular space] <-> 1-OH-midazolam [periplasm]. 1-OH-midazolam diffusion extracellular to periplasm, no gene assigned.
- 2-Dehydro-3-deoxy-D-gluconate [extracellular space] <-> 2-Dehydro-3-deoxy-D-gluconate [periplasm]. 2-Dehydro-3-deoxy-D-gluconate diffusion extracellular to periplasm, no gene assigned.
- 2-Dehydro-3-deoxy-D-gluconate [periplasm] + H+ [periplasm] <-> 2-Dehydro-3-deoxy-D-gluconate [cytosol] + H+ [cytosol]. 2-dehydro-3-deoxy-D-gluconate transport via proton symport, reversible, periplasmatic, no gene assigned.
- 2-Demethylmenaquinone 8 [extracellular space] <-> 2-Demethylmenaquinone 8 [periplasm]. 2-Demethylmenaquinone 8 diffusion extracellular to periplasm, no gene assigned.
- 2-Demethylmenaquinone 8 [periplasm] + ATP [cytosol] + H2O [cytosol] -> 2-Demethylmenaquinone 8 [cytosol] + ADP [cytosol] + H+ [cytosol] + phosphate [cytosol]. 2-Demethylmenaquinone 8 uptake via ABC transporter, periplasmatic, no gene assigned.
- 2-hydroxy-atorvastatin-acyl-glucuronide [extracellular space] <-> 2-hydroxy-atorvastatin-acyl-glucuronide [periplasm]. 2-hydroxy-atorvastatin-acyl-glucuronide diffusion extracellular to periplasm, no gene assigned.
- 2-hydroxy-atorvastatin-acyl-glucuronide [periplasm] + H+ [periplasm] -> 2-hydroxy-atorvastatin-acyl-glucuronide [cytosol] + H+ [cytosol]. Glucuronate transport in via proton symport 2-hydroxy-atorvastatin-acyl-glucuronide, periplasmatic, no gene assigned.
- 2-hydroxy-atorvastatin-acid / ortho-hydroxy-atorvastatin acid [cytosol] -> 2-hydroxy-atorvastatin-acid / ortho-hydroxy-atorvastatin acid [periplasm]. beta-glucuronidase reaction product export 2-hydroxy-atorvastatin-acid / ortho-hydroxy-atorvastatin acid, periplasmatic, no gene assigned.
- 2-hydroxy-atorvastatin-acid / ortho-hydroxy-atorvastatin acid [extracellular space] <-> 2-hydroxy-atorvastatin-acid / ortho-hydroxy-atorvastatin acid [periplasm]. 2-hydroxy-atorvastatin-acid / ortho-hydroxy-atorvastatin acid diffusion extracellular to periplasm, no gene assigned.
- 2-hydroxy-atorvastatin-lactone-glucuronide [extracellular space] <-> 2-hydroxy-atorvastatin-lactone-glucuronide [periplasm]. 2-hydroxy-atorvastatin-lactone-glucuronide diffusion extracellular to periplasm, no gene assigned.
- 2-hydroxy-atorvastatin-lactone-glucuronide [periplasm] + H+ [periplasm] -> 2-hydroxy-atorvastatin-lactone-glucuronide [cytosol] + H+ [cytosol]. Glucuronate transport in via proton symport 2-hydroxy-atorvastatin-lactone-glucuronide, periplasmatic, no gene assigned.
- 2-hydroxy-atorvastatin-lactone / ortho-hydroxy-atorvastatin lactone [cytosol] -> 2-hydroxy-atorvastatin-lactone / ortho-hydroxy-atorvastatin lactone [periplasm]. beta-glucuronidase reaction product export 2-hydroxy-atorvastatin-lactone / ortho-hydroxy-atorvastatin lactone, periplasmatic, no gene assigned.
- 2-hydroxy-atorvastatin-lactone / ortho-hydroxy-atorvastatin lactone [extracellular space] <-> 2-hydroxy-atorvastatin-lactone / ortho-hydroxy-atorvastatin lactone [periplasm]. 2-hydroxy-atorvastatin-lactone / ortho-hydroxy-atorvastatin lactone diffusion extracellular to periplasm, no gene assigned.
- 2-hydroxy S-ibuprofen-glucuronide [extracellular space] <-> 2-hydroxy S-ibuprofen-glucuronide [periplasm]. 2-hydroxy S-ibuprofen-glucuronide diffusion extracellular to periplasm, no gene assigned.
- 2-hydroxy S-ibuprofen-glucuronide [periplasm] + H+ [periplasm] -> 2-hydroxy S-ibuprofen-glucuronide [cytosol] + H+ [cytosol]. Glucuronate transport in via proton symport (in),2-hydroxy S-ibuprofen-glucuronide, periplasmatic, no gene assigned.
- 2-hydroxy-S-ibuprofen [cytosol] -> 2-hydroxy-S-ibuprofen [periplasm]. beta-glucuronidase reaction product export,2-hydroxy-S-ibuprofen, periplasmatic, no gene assigned.
- 2-hydroxy-S-ibuprofen [extracellular space] <-> 2-hydroxy-S-ibuprofen [periplasm]. 2-hydroxy-S-ibuprofen diffusion extracellular to periplasm, no gene assigned.
- 2-Hydroxyphenylacetate [extracellular space] <-> 2-Hydroxyphenylacetate [periplasm]. 2-Hydroxyphenylacetate diffusion extracellular to periplasm, no gene assigned.
- 2-Hydroxyphenylacetate [periplasm] + H+ [periplasm] <-> 2-Hydroxyphenylacetate [cytosol] + H+ [cytosol]. 2-Hydroxyphenylacetate transport in via proton symport reversible, periplasmatic, no gene assigned.
- 2-Oxobutanoate [extracellular space] <-> 2-Oxobutanoate [periplasm]. 2-Oxobutanoate diffusion extracellular to periplasm, no gene assigned.
- 2-Oxobutanoate [periplasm] + H+ [periplasm] <-> 2-Oxobutanoate [cytosol] + H+ [cytosol]. 2-Oxobutanoate transport via proton symport, reversible, periplasmatic, no gene assigned.
- 2-Hydroxy Carbamazepine Glucuronide [extracellular space] <-> 2-Hydroxy Carbamazepine Glucuronide [periplasm]. 2-Hydroxy Carbamazepine Glucuronide diffusion extracellular to periplasm, no gene assigned.
- 2-Hydroxy Carbamazepine Glucuronide [periplasm] + H+ [periplasm] -> 2-Hydroxy Carbamazepine Glucuronide [cytosol] + H+ [cytosol]. Glucuronate transport in via proton symport 2-Hydroxy Carbamazepine Glucuronide, periplasmatic, no gene assigned.
- 2-Hydroxycarbamazepine [cytosol] -> 2-Hydroxycarbamazepine [periplasm]. beta-glucuronidase reaction product export 2-Hydroxycarbamazepine, periplasmatic, no gene assigned.
- 2-Hydroxycarbamazepine [extracellular space] <-> 2-Hydroxycarbamazepine [periplasm]. 2-Hydroxycarbamazepine diffusion extracellular to periplasm, no gene assigned.
- 2-Hydroxymetronidazole Glucuronide [extracellular space] <-> 2-Hydroxymetronidazole Glucuronide [periplasm]. 2-Hydroxymetronidazole Glucuronide diffusion extracellular to periplasm, no gene assigned.
- 2-Hydroxymetronidazole Glucuronide [periplasm] + H+ [periplasm] -> 2-Hydroxymetronidazole Glucuronide [cytosol] + H+ [cytosol]. Glucuronate transport in via proton symport 2-Hydroxymetronidazole Glucuronide, periplasmatic, no gene assigned.
- 2-Hydroxymetronidazole [cytosol] -> 2-Hydroxymetronidazole [periplasm]. beta-glucuronidase reaction product export 2-Hydroxymetronidazole, periplasmatic, no gene assigned.
- 2-Hydroxymetronidazole [extracellular space] <-> 2-Hydroxymetronidazole [periplasm]. 2-Hydroxymetronidazole diffusion extracellular to periplasm, no gene assigned.
- L-dopa [extracellular space] <-> L-dopa [periplasm]. L-dopa diffusion extracellular to periplasm, no gene assigned.
- L-dopa [periplasm] + Dopamine [cytosol] <-> L-dopa [cytosol] + Dopamine [periplasm]. L-Dopa/Dopamine antiport, periplasmatic, no gene assigned.
- Dopamine [extracellular space] <-> Dopamine [periplasm]. Dopamine diffusion extracellular to periplasm, no gene assigned.
- 3-hydroxy S-ibuprofen-glucuronide [extracellular space] <-> 3-hydroxy S-ibuprofen-glucuronide [periplasm]. 3-hydroxy S-ibuprofen-glucuronide diffusion extracellular to periplasm, no gene assigned.
- 3-hydroxy S-ibuprofen-glucuronide [periplasm] + H+ [periplasm] -> 3-hydroxy S-ibuprofen-glucuronide [cytosol] + H+ [cytosol]. Glucuronate transport in via proton symport (in),3-hydroxy S-ibuprofen-glucuronide, periplasmatic, no gene assigned.
- 3-hydroxy S-ibuprofen [cytosol] -> 3-hydroxy S-ibuprofen [periplasm]. beta-glucuronidase reaction product export,3-hydroxy S-ibuprofen, periplasmatic, no gene assigned.
- 3-hydroxy S-ibuprofen [extracellular space] <-> 3-hydroxy S-ibuprofen [periplasm]. 3-hydroxy S-ibuprofen diffusion extracellular to periplasm, no gene assigned.
- 3-methoxy-acetaminophen [cytosol] -> 3-methoxy-acetaminophen [periplasm]. beta-glucuronidase reaction product export 3-methoxy-acetaminophen, periplasmatic, no gene assigned.
- 3-methoxy-acetaminophen [extracellular space] <-> 3-methoxy-acetaminophen [periplasm]. 3-methoxy-acetaminophen diffusion extracellular to periplasm, no gene assigned.
- 3-Hydroxy Carbamazepine Glucuronide [extracellular space] <-> 3-Hydroxy Carbamazepine Glucuronide [periplasm]. 3-Hydroxy Carbamazepine Glucuronide diffusion extracellular to periplasm, no gene assigned.
- 3-Hydroxy Carbamazepine Glucuronide [periplasm] + H+ [periplasm] -> 3-Hydroxy Carbamazepine Glucuronide [cytosol] + H+ [cytosol]. Glucuronate transport in via proton symport 3-Hydroxy Carbamazepine Glucuronide, periplasmatic, no gene assigned.
- 3-Hydroxycarbamazepine [cytosol] -> 3-Hydroxycarbamazepine [periplasm]. beta-glucuronidase reaction product export 3-Hydroxycarbamazepine, periplasmatic, no gene assigned.
- 3-Hydroxycarbamazepine [extracellular space] <-> 3-Hydroxycarbamazepine [periplasm]. 3-Hydroxycarbamazepine diffusion extracellular to periplasm, no gene assigned.
- 3-Hydroxydesloratadine Glucuronide [extracellular space] <-> 3-Hydroxydesloratadine Glucuronide [periplasm]. 3-Hydroxydesloratadine Glucuronide diffusion extracellular to periplasm, no gene assigned.
- 3-Hydroxydesloratadine Glucuronide [periplasm] + H+ [periplasm] -> 3-Hydroxydesloratadine Glucuronide [cytosol] + H+ [cytosol]. Glucuronate transport in via proton symport 3-Hydroxydesloratadine Glucuronide, periplasmatic, no gene assigned.
- 3-Hydroxydesloratadine [cytosol] -> 3-Hydroxydesloratadine [periplasm]. beta-glucuronidase reaction product export 3-Hydroxydesloratadine, periplasmatic, no gene assigned.
- 3-Hydroxydesloratadine [extracellular space] <-> 3-Hydroxydesloratadine [periplasm]. 3-Hydroxydesloratadine diffusion extracellular to periplasm, no gene assigned.
- 3-Hydroxy N-Desethylamiodarone Glucuronide (3-Hydroxy_MDEA_Glc) (M15) [extracellular space] <-> 3-Hydroxy N-Desethylamiodarone Glucuronide (3-Hydroxy_MDEA_Glc) (M15) [periplasm]. 3-Hydroxy N-Desethylamiodarone Glucuronide (3-Hydroxy_MDEA_Glc) (M15) diffusion extracellular to periplasm, no gene assigned.
- 3-Hydroxy N-Desethylamiodarone Glucuronide (3-Hydroxy_MDEA_Glc) (M15) [periplasm] + H+ [periplasm] -> 3-Hydroxy N-Desethylamiodarone Glucuronide (3-Hydroxy_MDEA_Glc) (M15) [cytosol] + H+ [cytosol]. Glucuronate transport in via proton symport 3-Hydroxy N-Desethylamiodarone Glucuronide (3-Hydroxy_MDEA_Glc) (M15), periplasmatic, no gene assigned.
- 3-Hydroxy N-Desethylamiodarone (3-Hydroxy_MDEA) (M8) [cytosol] -> 3-Hydroxy N-Desethylamiodarone (3-Hydroxy_MDEA) (M8) [periplasm]. beta-glucuronidase reaction product export 3-Hydroxy N-Desethylamiodarone (3-Hydroxy_MDEA) (M8), periplasmatic, no gene assigned.
- 3-Hydroxy N-Desethylamiodarone (3-Hydroxy_MDEA) (M8) [extracellular space] <-> 3-Hydroxy N-Desethylamiodarone (3-Hydroxy_MDEA) (M8) [periplasm]. 3-Hydroxy N-Desethylamiodarone (3-Hydroxy_MDEA) (M8) diffusion extracellular to periplasm, no gene assigned.
- 3-Hydroxymorphinan O-Glucuronide [extracellular space] <-> 3-Hydroxymorphinan O-Glucuronide [periplasm]. 3-Hydroxymorphinan O-Glucuronide diffusion extracellular to periplasm, no gene assigned.
- 3-Hydroxymorphinan O-Glucuronide [periplasm] + H+ [periplasm] -> 3-Hydroxymorphinan O-Glucuronide [cytosol] + H+ [cytosol]. Glucuronate transport in via proton symport 3-Hydroxymorphinan O-Glucuronide, periplasmatic, no gene assigned.
- 3-Hydroxymorphinan [cytosol] -> 3-Hydroxymorphinan [periplasm]. beta-glucuronidase reaction product export 3-Hydroxymorphinan, periplasmatic, no gene assigned.
- 3-Hydroxymorphinan [extracellular space] <-> 3-Hydroxymorphinan [periplasm]. 3-Hydroxymorphinan diffusion extracellular to periplasm, no gene assigned.
- 4-Aminobutanoate [extracellular space] <-> 4-Aminobutanoate [periplasm]. 4-Aminobutanoate diffusion extracellular to periplasm, no gene assigned.
- 4-Aminobutanoate [periplasm] + H+ [periplasm] -> 4-Aminobutanoate [cytosol] + H+ [cytosol]. 4-aminobutyrate reversible transport in via proton symport, irreversible, periplasmatic, no gene assigned.
- 4-Aminobutanoate [cytosol] + L-glutamate [periplasm] <-> 4-Aminobutanoate [periplasm] + L-glutamate [cytosol]. 4-aminobutyrate/glutamate antiport, periplasmatic, no gene assigned.
- 4-Aminobenzoate [extracellular space] <-> 4-Aminobenzoate [periplasm]. 4-Aminobenzoate diffusion extracellular to periplasm, no gene assigned.
- 4-Aminobenzoate [periplasm] + H+ [periplasm] -> 4-Aminobenzoate [cytosol] + H+ [cytosol]. 4-aminobenzoic acid transport via proton symport, periplasmatic, no gene assigned.
- 4-Dehydroxytempol 1-O-Glucuronide [extracellular space] <-> 4-Dehydroxytempol 1-O-Glucuronide [periplasm]. 4-Dehydroxytempol 1-O-Glucuronide diffusion extracellular to periplasm, no gene assigned.
- 4-Dehydroxytempol 1-O-Glucuronide [periplasm] + H+ [periplasm] -> 4-Dehydroxytempol 1-O-Glucuronide [cytosol] + H+ [cytosol]. Glucuronate transport in via proton symport 4-Dehydroxytempol 1-O-Glucuronide, periplasmatic, no gene assigned.
- 4-Dehydroxytempol [cytosol] -> 4-Dehydroxytempol [periplasm]. beta-glucuronidase reaction product export 4-Dehydroxytempol, periplasmatic, no gene assigned.
- 4-Dehydroxytempol [extracellular space] <-> 4-Dehydroxytempol [periplasm]. 4-Dehydroxytempol diffusion extracellular to periplasm, no gene assigned.
- 4-OH-midazolam-glucuronide [extracellular space] <-> 4-OH-midazolam-glucuronide [periplasm]. 4-OH-midazolam-glucuronide diffusion extracellular to periplasm, no gene assigned.
- 4-OH-midazolam-glucuronide [periplasm] + H+ [periplasm] -> 4-OH-midazolam-glucuronide [cytosol] + H+ [cytosol]. Glucuronate transport in via proton symport 4-OH-midazolam-glucuronide, periplasmatic, no gene assigned.
- 4-OH-midazolam [cytosol] -> 4-OH-midazolam [periplasm]. beta-glucuronidase reaction product export 4-OH-midazolam, periplasmatic, no gene assigned.
- 4-OH-midazolam [extracellular space] <-> 4-OH-midazolam [periplasm]. 4-OH-midazolam diffusion extracellular to periplasm, no gene assigned.
- 4-Hydroxydiclofenac Glucuronide [extracellular space] <-> 4-Hydroxydiclofenac Glucuronide [periplasm]. 4-Hydroxydiclofenac Glucuronide diffusion extracellular to periplasm, no gene assigned.
- 4-Hydroxydiclofenac Glucuronide [periplasm] + H+ [periplasm] -> 4-Hydroxydiclofenac Glucuronide [cytosol] + H+ [cytosol]. Glucuronate transport in via proton symport 4-Hydroxydiclofenac Glucuronide, periplasmatic, no gene assigned.
- 4-Hydroxydiclofenac [cytosol] -> 4-Hydroxydiclofenac [periplasm]. beta-glucuronidase reaction product export 4-Hydroxydiclofenac, periplasmatic, no gene assigned.
- 4-Hydroxydiclofenac [extracellular space] <-> 4-Hydroxydiclofenac [periplasm]. 4-Hydroxydiclofenac diffusion extracellular to periplasm, no gene assigned.
- 4-Hydroxybenzyl Ketoprofen Glucuronide [extracellular space] <-> 4-Hydroxybenzyl Ketoprofen Glucuronide [periplasm]. 4-Hydroxybenzyl Ketoprofen Glucuronide diffusion extracellular to periplasm, no gene assigned.
- 4-Hydroxybenzyl Ketoprofen Glucuronide [periplasm] + H+ [periplasm] -> 4-Hydroxybenzyl Ketoprofen Glucuronide [cytosol] + H+ [cytosol]. Glucuronate transport in via proton symport 4-Hydroxybenzyl Ketoprofen Glucuronide, periplasmatic, no gene assigned.
- 4-Hydroxybenzyl Ketoprofen [cytosol] -> 4-Hydroxybenzyl Ketoprofen [periplasm]. beta-glucuronidase reaction product export 4-Hydroxybenzyl Ketoprofen, periplasmatic, no gene assigned.
- 4-Hydroxybenzyl Ketoprofen [extracellular space] <-> 4-Hydroxybenzyl Ketoprofen [periplasm]. 4-Hydroxybenzyl Ketoprofen diffusion extracellular to periplasm, no gene assigned.
- 4-Hydroxy Levamisole Glucuronide [extracellular space] <-> 4-Hydroxy Levamisole Glucuronide [periplasm]. 4-Hydroxy Levamisole Glucuronide diffusion extracellular to periplasm, no gene assigned.
- 4-Hydroxy Levamisole Glucuronide [periplasm] + H+ [periplasm] -> 4-Hydroxy Levamisole Glucuronide [cytosol] + H+ [cytosol]. Glucuronate transport in via proton symport 4-Hydroxy Levamisole Glucuronide, periplasmatic, no gene assigned.
- 4-Hydroxy Levamisole (M1) [cytosol] -> 4-Hydroxy Levamisole (M1) [periplasm]. beta-glucuronidase reaction product export 4-Hydroxy Levamisole (M1), periplasmatic, no gene assigned.
- 4-Hydroxy Levamisole (M1) [extracellular space] <-> 4-Hydroxy Levamisole (M1) [periplasm]. 4-Hydroxy Levamisole (M1) diffusion extracellular to periplasm, no gene assigned.
- 4-Hydroxymethamphetamine Glucuronide [extracellular space] <-> 4-Hydroxymethamphetamine Glucuronide [periplasm]. 4-Hydroxymethamphetamine Glucuronide diffusion extracellular to periplasm, no gene assigned.
- 4-Hydroxymethamphetamine Glucuronide [periplasm] + H+ [periplasm] -> 4-Hydroxymethamphetamine Glucuronide [cytosol] + H+ [cytosol]. Glucuronate transport in via proton symport 4-Hydroxymethamphetamine Glucuronide, periplasmatic, no gene assigned.
- 4-Hydroxymethamphetamine [cytosol] -> 4-Hydroxymethamphetamine [periplasm]. beta-glucuronidase reaction product export 4-Hydroxymethamphetamine, periplasmatic, no gene assigned.
- 4-Hydroxymethamphetamine [extracellular space] <-> 4-Hydroxymethamphetamine [periplasm]. 4-Hydroxymethamphetamine diffusion extracellular to periplasm, no gene assigned.
- 4-Hydroxypropranolol Glucuronide [extracellular space] <-> 4-Hydroxypropranolol Glucuronide [periplasm]. 4-Hydroxypropranolol Glucuronide diffusion extracellular to periplasm, no gene assigned.
- 4-Hydroxypropranolol Glucuronide [periplasm] + H+ [periplasm] -> 4-Hydroxypropranolol Glucuronide [cytosol] + H+ [cytosol]. Glucuronate transport in via proton symport 4-Hydroxypropranolol Glucuronide, periplasmatic, no gene assigned.
- 4-Hydroxypropanolol [cytosol] -> 4-Hydroxypropanolol [periplasm]. beta-glucuronidase reaction product export 4-Hydroxypropanolol, periplasmatic, no gene assigned.
- 4-Hydroxypropanolol [extracellular space] <-> 4-Hydroxypropanolol [periplasm]. 4-Hydroxypropanolol diffusion extracellular to periplasm, no gene assigned.
- 4-Hydroxy Triazolam Glucuronide [extracellular space] <-> 4-Hydroxy Triazolam Glucuronide [periplasm]. 4-Hydroxy Triazolam Glucuronide diffusion extracellular to periplasm, no gene assigned.
- 4-Hydroxy Triazolam Glucuronide [periplasm] + H+ [periplasm] -> 4-Hydroxy Triazolam Glucuronide [cytosol] + H+ [cytosol]. Glucuronate transport in via proton symport 4-Hydroxy Triazolam Glucuronide, periplasmatic, no gene assigned.
- 4-Hydroxytriazolam [cytosol] -> 4-Hydroxytriazolam [periplasm]. beta-glucuronidase reaction product export 4-Hydroxytriazolam, periplasmatic, no gene assigned.
- 4-Hydroxytriazolam [extracellular space] <-> 4-Hydroxytriazolam [periplasm]. 4-Hydroxytriazolam diffusion extracellular to periplasm, no gene assigned.
- 4-Hydroxyvoriconazole Glucuronide [extracellular space] <-> 4-Hydroxyvoriconazole Glucuronide [periplasm]. 4-Hydroxyvoriconazole Glucuronide diffusion extracellular to periplasm, no gene assigned.
- 4-Hydroxyvoriconazole Glucuronide [periplasm] + H+ [periplasm] -> 4-Hydroxyvoriconazole Glucuronide [cytosol] + H+ [cytosol]. Glucuronate transport in via proton symport 4-Hydroxyvoriconazole Glucuronide, periplasmatic, no gene assigned.
- 4-Hydroxyvoriconazole [cytosol] -> 4-Hydroxyvoriconazole [periplasm]. beta-glucuronidase reaction product export 4-Hydroxyvoriconazole, periplasmatic, no gene assigned.
- 4-Hydroxyvoriconazole [extracellular space] <-> 4-Hydroxyvoriconazole [periplasm]. 4-Hydroxyvoriconazole diffusion extracellular to periplasm, no gene assigned.
- 5-Aminosalicylic Acid (Mesalamine) [extracellular space] <-> 5-Aminosalicylic Acid (Mesalamine) [periplasm]. 5-aminosalicylic acid (Mesalamine) diffusion extracellular to periplasm, no gene assigned.
- 5-Aminosalicylic Acid (Mesalamine) [periplasm] <-> 5-Aminosalicylic Acid (Mesalamine) [cytosol]. 5-aminosalicylic acid permease, periplasmatic, no gene assigned.
- 5-Fluorouracil [extracellular space] <-> 5-Fluorouracil [periplasm]. 5-Fluorouracil diffusion extracellular to periplasm, no gene assigned.
- 5-Fluorouracil [periplasm] <-> 5-Fluorouracil [cytosol]. 5-Fluorouracil transport via Faciliated Diffusion, periplasmatic, no gene assigned.
- 5-Methyltetrahydrofolate [extracellular space] <-> 5-Methyltetrahydrofolate [periplasm]. 5-Methyltetrahydrofolate diffusion extracellular to periplasm, no gene assigned.
- 5-hydroxy-fluvastatin-glucuronide [extracellular space] <-> 5-hydroxy-fluvastatin-glucuronide [periplasm]. 5-hydroxy-fluvastatin-glucuronide diffusion extracellular to periplasm, no gene assigned.
- 5-hydroxy-fluvastatin-glucuronide [periplasm] + H+ [periplasm] -> 5-hydroxy-fluvastatin-glucuronide [cytosol] + H+ [cytosol]. Glucuronate transport in via proton symport 5-hydroxy-fluvastatin-glucuronide, periplasmatic, no gene assigned.
- 5-hydroxy-fluvastatin [cytosol] -> 5-hydroxy-fluvastatin [periplasm]. beta-glucuronidase reaction product export 5-hydroxy-fluvastatin, periplasmatic, no gene assigned.
- 5-hydroxy-fluvastatin [extracellular space] <-> 5-hydroxy-fluvastatin [periplasm]. 5-hydroxy-fluvastatin diffusion extracellular to periplasm, no gene assigned.
- 5-Hydroxy-Sulfapyridine-O-Glucuronide [extracellular space] <-> 5-Hydroxy-Sulfapyridine-O-Glucuronide [periplasm]. 5-Hydroxy-Sulfapyridine-O-Glucuronide diffusion extracellular to periplasm, no gene assigned.
- 5-Hydroxy-Sulfapyridine-O-Glucuronide [periplasm] + H+ [periplasm] -> 5-Hydroxy-Sulfapyridine-O-Glucuronide [cytosol] + H+ [cytosol]. Glucuronate transport in via proton symport 5-Hydroxy-Sulfapyridine-O-Glucuronide, periplasmatic, no gene assigned.
- 5-Hydroxy-Sulfapyridine [cytosol] -> 5-Hydroxy-Sulfapyridine [periplasm]. beta-glucuronidase reaction product export 5-Hydroxy-Sulfapyridine, periplasmatic, no gene assigned.
- 5-Hydroxy-Sulfapyridine [extracellular space] <-> 5-Hydroxy-Sulfapyridine [periplasm]. 5-Hydroxy-Sulfapyridine diffusion extracellular to periplasm, no gene assigned.
- 6-beta-OH-gliclazide-glucuronide [extracellular space] <-> 6-beta-OH-gliclazide-glucuronide [periplasm]. 6-beta-OH-gliclazide-glucuronide diffusion extracellular to periplasm, no gene assigned.
- 6-beta-OH-gliclazide-glucuronide [periplasm] + H+ [periplasm] -> 6-beta-OH-gliclazide-glucuronide [cytosol] + H+ [cytosol]. Glucuronate transport in via proton symport 6-beta-OH-gliclazide-glucuronide, periplasmatic, no gene assigned.
- 6-beta-OH-gliclazide [cytosol] -> 6-beta-OH-gliclazide [periplasm]. beta-glucuronidase reaction product export 6-beta-OH-gliclazide, periplasmatic, no gene assigned.
- 6-beta-OH-gliclazide [extracellular space] <-> 6-beta-OH-gliclazide [periplasm]. 6-beta-OH-gliclazide diffusion extracellular to periplasm, no gene assigned.
- 6-hydroxy-fluvastatin-glucuronide [extracellular space] <-> 6-hydroxy-fluvastatin-glucuronide [periplasm]. 6-hydroxy-fluvastatin-glucuronide diffusion extracellular to periplasm, no gene assigned.
- 6-hydroxy-fluvastatin-glucuronide [periplasm] + H+ [periplasm] -> 6-hydroxy-fluvastatin-glucuronide [cytosol] + H+ [cytosol]. Glucuronate transport in via proton symport 6-hydroxy-fluvastatin-glucuronide, periplasmatic, no gene assigned.
- 6-hydroxy-fluvastatin [cytosol] -> 6-hydroxy-fluvastatin [periplasm]. beta-glucuronidase reaction product export 6-hydroxy-fluvastatin, periplasmatic, no gene assigned.
- 6-hydroxy-fluvastatin [extracellular space] <-> 6-hydroxy-fluvastatin [periplasm]. 6-hydroxy-fluvastatin diffusion extracellular to periplasm, no gene assigned.
- 7-beta-OH-gliclazide-glucuronide [extracellular space] <-> 7-beta-OH-gliclazide-glucuronide [periplasm]. 7-beta-OH-gliclazide-glucuronide diffusion extracellular to periplasm, no gene assigned.
- 7-beta-OH-gliclazide-glucuronide [periplasm] + H+ [periplasm] -> 7-beta-OH-gliclazide-glucuronide [cytosol] + H+ [cytosol]. Glucuronate transport in via proton symport (in),7-beta-OH-gliclazide-glucuronide, periplasmatic, no gene assigned.
- 7-beta-OH-gliclazide [cytosol] -> 7-beta-OH-gliclazide [periplasm]. beta-glucuronidase reaction product export,7-beta-OH-gliclazide, periplasmatic, no gene assigned.
- 7-beta-OH-gliclazide [extracellular space] <-> 7-beta-OH-gliclazide [periplasm]. 7-beta-OH-gliclazide diffusion extracellular to periplasm, no gene assigned.
- 7-Dehydrochenodeoxycholate [extracellular space] <-> 7-Dehydrochenodeoxycholate [periplasm]. 7-Dehydrochenodeoxycholate diffusion extracellular to periplasm, no gene assigned.
- 3alpha,12alpha-Dihydroxy-7-oxo-5beta-cholanate [extracellular space] <-> 3alpha,12alpha-Dihydroxy-7-oxo-5beta-cholanate [periplasm]. 3alpha,12alpha-Dihydroxy-7-oxo-5beta-cholanate diffusion extracellular to periplasm, no gene assigned.
- 3alpha,12alpha-Dihydroxy-7-oxo-5beta-cholanate [periplasm] + H+ [periplasm] <-> 3alpha,12alpha-Dihydroxy-7-oxo-5beta-cholanate [cytosol] + H+ [cytosol]. Bile acid transport, 7-Dehydrocholate, periplasmatic, no gene assigned.
- 7-hydroxy-Efavirenz Glucuronide [extracellular space] <-> 7-hydroxy-Efavirenz Glucuronide [periplasm]. 7-hydroxy-Efavirenz Glucuronide diffusion extracellular to periplasm, no gene assigned.
- 7-hydroxy-Efavirenz Glucuronide [periplasm] + H+ [periplasm] -> 7-hydroxy-Efavirenz Glucuronide [cytosol] + H+ [cytosol]. Glucuronate transport in via proton symport 7-hydroxy-Efavirenz Glucuronide, periplasmatic, no gene assigned.
- 7-hydroxy-Efavirenz [cytosol] -> 7-hydroxy-Efavirenz [periplasm]. beta-glucuronidase reaction product export 7-hydroxy-Efavirenz, periplasmatic, no gene assigned.
- 7-hydroxy-Efavirenz [extracellular space] <-> 7-hydroxy-Efavirenz [periplasm]. 7-hydroxy-Efavirenz diffusion extracellular to periplasm, no gene assigned.
- 8,14-Dihydroxyefavirenz Glucuronide [extracellular space] <-> 8,14-Dihydroxyefavirenz Glucuronide [periplasm]. 8,14-Dihydroxyefavirenz Glucuronide diffusion extracellular to periplasm, no gene assigned.
- 8,14-Dihydroxyefavirenz Glucuronide [periplasm] + H+ [periplasm] -> 8,14-Dihydroxyefavirenz Glucuronide [cytosol] + H+ [cytosol]. Glucuronate transport in via proton symport 8 14-Dihydroxyefavirenz Glucuronide, periplasmatic, no gene assigned.
- 8,14-Dihydroxyefavirenz [cytosol] -> 8,14-Dihydroxyefavirenz [periplasm]. beta-glucuronidase reaction product export 8 14-Dihydroxyefavirenz, periplasmatic, no gene assigned.
- 8,14-Dihydroxyefavirenz [extracellular space] <-> 8,14-Dihydroxyefavirenz [periplasm]. 8,14-Dihydroxyefavirenz diffusion extracellular to periplasm, no gene assigned.
- 8-hydroxy-Efavirenz Glucuronide [extracellular space] <-> 8-hydroxy-Efavirenz Glucuronide [periplasm]. 8-hydroxy-Efavirenz Glucuronide diffusion extracellular to periplasm, no gene assigned.
- 8-hydroxy-Efavirenz Glucuronide [periplasm] + H+ [periplasm] -> 8-hydroxy-Efavirenz Glucuronide [cytosol] + H+ [cytosol]. Glucuronate transport in via proton symport 8-hydroxy-Efavirenz Glucuronide, periplasmatic, no gene assigned.
- 8-hydroxy-Efavirenz [cytosol] -> 8-hydroxy-Efavirenz [periplasm]. beta-glucuronidase reaction product export 8-hydroxy-Efavirenz, periplasmatic, no gene assigned.
- 8-hydroxy-Efavirenz [extracellular space] <-> 8-hydroxy-Efavirenz [periplasm]. 8-hydroxy-Efavirenz diffusion extracellular to periplasm, no gene assigned.
- N-Acetyl-5-Aminosalicylic Acid [cytosol] <-> N-Acetyl-5-Aminosalicylic Acid [periplasm]. N-Acetyl-5-Aminosalicylic Acid permease, periplasmatic, no gene assigned.
- N-Acetyl-5-Aminosalicylic Acid [extracellular space] <-> N-Acetyl-5-Aminosalicylic Acid [periplasm]. N-Acetyl-5-Aminosalicylic Acid diffusion extracellular to periplasm, no gene assigned.
- Acetoacetate [extracellular space] <-> Acetoacetate [periplasm]. acetoacetate diffusion extracellular to periplasm, no gene assigned.
- Acetoacetate [periplasm] + H+ [periplasm] <-> Acetoacetate [cytosol] + H+ [cytosol]. Acetoacetate Transport via Proton Symport, periplasmatic, no gene assigned.
- Acetaldehyde [extracellular space] <-> Acetaldehyde [periplasm]. acetaldehyde diffusion extracellular to periplasm, no gene assigned.
- Acetaldehyde [periplasm] <-> Acetaldehyde [cytosol]. Acetaldehyde Reversible Transport, periplasmatic, no gene assigned.
- N-acetyl-D-glucosamine [extracellular space] <-> N-acetyl-D-glucosamine [periplasm]. N-acetyl-D-glucosamine diffusion extracellular to periplasm, no gene assigned.
- N-acetyl-D-glucosamine [periplasm] + Phosphoenolpyruvate [cytosol] -> N-acetyl-D-glucosamine 6-phosphate(2-) [cytosol] + Pyruvate [cytosol]. N-Acetyl-D-glucosamine transport via PEP:Pyr PTS, periplasmatic, no gene assigned.
- N-Acetylisoniazid [cytosol] <-> N-Acetylisoniazid [periplasm]. N-Acetylisoniazid permease, periplasmatic, no gene assigned.
- N-Acetylisoniazid [extracellular space] <-> N-Acetylisoniazid [periplasm]. N-Acetylisoniazid diffusion extracellular to periplasm, no gene assigned.
- Acetaminophen glucuronide [extracellular space] <-> Acetaminophen glucuronide [periplasm]. Acetaminophen glucuronide diffusion extracellular to periplasm, no gene assigned.
- Acetaminophen glucuronide [periplasm] + H+ [periplasm] -> Acetaminophen glucuronide [cytosol] + H+ [cytosol]. Glucuronate transport in via proton symport Acetaminophen glucuronide, periplasmatic, no gene assigned.
- Acetaminophen Glucuronide [extracellular space] <-> Acetaminophen Glucuronide [periplasm]. Acetaminophen Glucuronide diffusion extracellular to periplasm, no gene assigned.
- Acetaminophen Glucuronide [periplasm] + H+ [periplasm] -> Acetaminophen Glucuronide [cytosol] + H+ [cytosol]. Glucuronate transport in via proton symport Acetaminophen Glucuronide, periplasmatic, no gene assigned.
- acetaminophen/ paracetamol [cytosol] -> acetaminophen/ paracetamol [periplasm]. beta-glucuronidase reaction product export Acetaminophen, periplasmatic, no gene assigned.
- acetaminophen/ paracetamol [extracellular space] <-> acetaminophen/ paracetamol [periplasm]. acetaminophen/ paracetamol diffusion extracellular to periplasm, no gene assigned.
- Acetyl 4-Aminobenzoylglycine Glucuronide [extracellular space] <-> Acetyl 4-Aminobenzoylglycine Glucuronide [periplasm]. Acetyl 4-Aminobenzoylglycine Glucuronide diffusion extracellular to periplasm, no gene assigned.
- Acetyl 4-Aminobenzoylglycine Glucuronide [periplasm] + H+ [periplasm] -> Acetyl 4-Aminobenzoylglycine Glucuronide [cytosol] + H+ [cytosol]. Glucuronate transport in via proton symport Acetyl 4-Aminobenzoylglycine Glucuronide, periplasmatic, no gene assigned.
- Acetyl 4-Aminobenzoylglycine [cytosol] -> Acetyl 4-Aminobenzoylglycine [periplasm]. beta-glucuronidase reaction product export Acetyl 4-Aminobenzoylglycine, periplasmatic, no gene assigned.
- Acetyl 4-Aminobenzoylglycine [extracellular space] <-> Acetyl 4-Aminobenzoylglycine [periplasm]. Acetyl 4-Aminobenzoylglycine diffusion extracellular to periplasm, no gene assigned.
- Acetate [extracellular space] <-> Acetate [periplasm]. acetate diffusion extracellular to periplasm, no gene assigned.
- Acetate [periplasm] <-> Acetate [cytosol]. acetate transporter, periplasmatic, no gene assigned.
- Adenosine [extracellular space] <-> Adenosine [periplasm]. Adenosine diffusion extracellular to periplasm, no gene assigned.
- Adenosine [periplasm] + H+ [periplasm] <-> Adenosine [cytosol] + H+ [cytosol]. Adenosine Transport Cnt3, periplasmatic, no gene assigned.
- Adenosylcobalamin [extracellular space] <-> Adenosylcobalamin [periplasm]. Adenosylcobalamin diffusion extracellular to periplasm, no gene assigned.
- Adenosylcobalamin [periplasm] + ATP [cytosol] + H2O [cytosol] -> Adenosylcobalamin [cytosol] + ADP [cytosol] + H+ [cytosol] + phosphate [cytosol]. Adenosylcobalamin transport via ABC system, periplasmatic, no gene assigned.

Subsystem: Transport, periplasmatic